One subsystem of AGORA2 Enterococcus faecalis ATCC 35038, a genome-scale metabolic model of Enterococcus faecalis ATCC 35038, version 2.01: 8 reactions and 15 genes.

- 2,5-Diamino-6-hydroxy-4-(5-phosphoribosylamino)-pyrimidine + Water + proton -> 5-Amino-6-(5-phosphoribosylamino)uracil + Ammonium in the cytosol. diaminohydroxyphosphoribosylaminopyrimidine deaminase (EC 3.5.4.26), encoded by WP_002398028.1.
- 4 Fe2+ + 4 proton + O2 -> 4 Fe3+ + 2 Water in the cytosol. Ferroxidase (EC 1.16.3.1), encoded by WMK_RS13870 or WMK_RS17515 or WMK_RS13850.
- ATP + GTP -> AMP + Guanosine 3-diphosphate 5-triphosphate + proton in the cytosol. GTP diphosphokinase (EC 2.7.6.5), encoded by WMK_RS12375 or (WP_002381475.1 or WP_002357079.1 or WP_002356482.1 or WMK_RS15295).
- Water + NMN -> hydrogenphosphate + N-Ribosylnicotinamide in the cytosol. 5-Nucleotidase (dTMP) (EC 3.1.3.35, 3.1.3.5, 3.1.3.89), encoded by WMK_RS03985.
- 5-Amino-6-(5-phosphoribitylamino)uracil + Water -> 4-(1-D-Ribitylamino)-5-aminouracil + hydrogenphosphate in the cytosol. pyrimidine phosphatase (EC 3.1.3.-), encoded by 1169290.3.887.peg.
- ATP + Riboflavin -> ADP + FMN + proton in the cytosol. Riboflavin Kinase (EC 2.7.1.26), encoded by 1169290.3.1171_17_19.peg.
- ATP + FMN + proton -> Flavin adenine dinucleotide oxidized + Diphosphate in the cytosol. FMN Adenylyltransferase (EC 2.7.7.2), encoded by 1169290.3.1171_17_19.peg.
- FMN + proton + Nicotinamide adenine dinucleotide - reduced -> Reduced FMN + Nicotinamide adenine dinucleotide in the cytosol. FMN reductase (EC 1.5.1.29), encoded by WP_002357432.1 or WP_002363762.1 or WP_002405238.1.

Subsystem: Vitamin B2 metabolism